Biosynthesis of secondary metabolites - Synechocystis sp. PCC 6803 (part 1 of 3)
KEGG pathway syn01110
Organism: Synechocystis sp. PCC 6803 (Prokaryotes > Bacteria > Cyanobacteriota > Synechocystis)
The steps and any description are KEGG's general ones. This genome's genes are matched to them by orthology.
Class: Pathway map

Tocopherol/tocotorienol biosynthesis, homogentisate + phytyl/geranylgeranyl-PP => tocopherol/tocotorienol (module M00112, complete in this genome):
Step 1: Phytyl diphosphate + Homogentisate <=> 2-Methyl-6-phytylquinol. Phytyl diphosphate + Homogentisate <=> 2-Methyl-6-phytylquinol + Diphosphate + CO2 (R07500, EC 2.5.1.115). Catalysed by homogentisate phytyltransferase / homogentisate geranylgeranyltransferase: slr1736.
Step 2: 2-Methyl-6-phytylquinol <=> 2,3-Dimethyl-5-phytylquinol. 2-Methyl-6-phytylquinol + S-Adenosyl-L-methionine <=> 2,3-Dimethyl-5-phytylquinol + S-Adenosyl-L-homocysteine (R07501, EC 2.1.1.295). Catalysed by MPBQ/MSBQ methyltransferase: sll0418.
Step 3: 2,3-Dimethyl-5-phytylquinol <=> gamma-Tocopherol (R07502, EC 5.5.1.24). Catalysed by tocopherol cyclase: slr1737.
Step 4: gamma-Tocopherol <=> alpha-Tocopherol. S-Adenosyl-L-methionine + gamma-Tocopherol <=> S-Adenosyl-L-homocysteine + alpha-Tocopherol (R07236, EC 2.1.1.95). Catalysed by tocopherol O-methyltransferase: erg6 (slr0089).
Step 5: From the product of step 1: 2-Methyl-6-phytylquinol <=> delta-Tocopherol (R07503, EC 5.5.1.24). Catalysed by tocopherol cyclase: slr1737.
Step 6: delta-Tocopherol <=> beta-Tocopherol. delta-Tocopherol + S-Adenosyl-L-methionine <=> beta-Tocopherol + S-Adenosyl-L-homocysteine (R07504, EC 2.1.1.95). Catalysed by tocopherol O-methyltransferase: erg6.
Step 7: From the substrate of step 1: Geranylgeranyl diphosphate + Homogentisate <=> 6-Geranylgeranyl-2-methylbenzene-1,4-diol. Geranylgeranyl diphosphate + Homogentisate <=> Diphosphate + 6-Geranylgeranyl-2-methylbenzene-1,4-diol + CO2 (R10708, EC 2.5.1.116). Catalysed by homogentisate phytyltransferase / homogentisate geranylgeranyltransferase: slr1736.
Step 8: 6-Geranylgeranyl-2-methylbenzene-1,4-diol <=> 6-Geranylgeranyl-2,3-dimethylbenzene-1,4-diol. S-Adenosyl-L-methionine + 6-Geranylgeranyl-2-methylbenzene-1,4-diol <=> S-Adenosyl-L-homocysteine + 6-Geranylgeranyl-2,3-dimethylbenzene-1,4-diol (R10710, EC 2.1.1.295). Catalysed by MPBQ/MSBQ methyltransferase: sll0418.
Step 9: 6-Geranylgeranyl-2,3-dimethylbenzene-1,4-diol <=> gamma-Tocotrienol. gamma-Tocotrienol <=> 6-Geranylgeranyl-2,3-dimethylbenzene-1,4-diol (R10624, EC 5.5.1.24). Catalysed by tocopherol cyclase: slr1737.
Step 10: gamma-Tocotrienol <=> alpha-Tocotrienol. S-Adenosyl-L-methionine + gamma-Tocotrienol <=> S-Adenosyl-L-homocysteine + alpha-Tocotrienol (R10491, EC 2.1.1.95). Catalysed by tocopherol O-methyltransferase: erg6.
Step 11: From the product of step 7: 6-Geranylgeranyl-2-methylbenzene-1,4-diol <=> delta-Tocotrienol. delta-Tocotrienol <=> 6-Geranylgeranyl-2-methylbenzene-1,4-diol (R10623, EC 5.5.1.24). Catalysed by tocopherol cyclase: slr1737.
Step 12: delta-Tocotrienol <=> beta-Tocotrienol. S-Adenosyl-L-methionine + delta-Tocotrienol <=> S-Adenosyl-L-homocysteine + beta-Tocotrienol (R10492, EC 2.1.1.95). Catalysed by tocopherol O-methyltransferase: erg6.

Lycopene biosynthesis, geranylgeranyl-PP => lycopene (module M00097, complete in this genome):
Step 1: Geranylgeranyl diphosphate <=> Prephytoene diphosphate. 2 Geranylgeranyl diphosphate <=> Diphosphate + Prephytoene diphosphate (R02065, EC 2.5.1.32). Catalysed by 15-cis-phytoene synthase: pys (slr1255).
Step 2: Prephytoene diphosphate <=> 15-cis-Phytoene. Prephytoene diphosphate <=> Diphosphate + 15-cis-Phytoene (R04218, EC 2.5.1.32). Catalysed by 15-cis-phytoene synthase: pys.
Step 3: 15-cis-Phytoene <=> 15,9'-dicis-Phytofluene. 15-cis-Phytoene + Plastoquinone <=> 15,9'-dicis-Phytofluene + Plastoquinol (R09653, EC 1.3.5.5). Catalysed by 15-cis-phytoene desaturase: pds (slr1254).
Step 4: 15,9'-dicis-Phytofluene <=> 9,15,9'-tricis-zeta-Carotene. 15,9'-dicis-Phytofluene + Plastoquinone <=> 9,15,9'-tricis-zeta-Carotene + Plastoquinol (R09654, EC 1.3.5.5). Catalysed by 15-cis-phytoene desaturase: pds.
Step 5: 9,15,9'-tricis-zeta-Carotene <=> 9,9'-dicis-zeta-Carotene (R09655, EC 5.2.1.12). Catalysed by zeta-carotene isomerase: slr1599.
Step 6: 9,9'-dicis-zeta-Carotene <=> 7,9,9'-tricis-Neurosporene. 9,9'-dicis-zeta-Carotene + Quinone <=> 7,9,9'-tricis-Neurosporene + Hydroquinone (R09656, EC 1.3.5.6). Catalysed by zeta-carotene desaturase: crtQ (slr0940).
Step 7: 7,9,9'-tricis-Neurosporene <=> 7,9,7',9'-tetracis-Lycopene. 7,9,9'-tricis-Neurosporene + Quinone <=> 7,9,7',9'-tetracis-Lycopene + Hydroquinone (R09658, EC 1.3.5.6). Catalysed by zeta-carotene desaturase: crtQ.
Step 8: 7,9,7',9'-tetracis-Lycopene <=> Lycopene (R07512, EC 5.2.1.13). Catalysed by prolycopene isomerase: sll0033.
Step 9: From the product of step 2: 15-cis-Phytoene <=> all-trans-Phytofluene. Reaction R09692. No gene is listed for this step.
Step 10: all-trans-Phytofluene <=> all-trans-zeta-Carotene. all-trans-Phytofluene + Acceptor <=> all-trans-zeta-Carotene + Reduced acceptor (R04787, EC 1.3.5.5). Catalysed by 15-cis-phytoene desaturase: pds.
Step 11: all-trans-zeta-Carotene <=> all-trans-Neurosporene. all-trans-zeta-Carotene + Reduced acceptor + Oxygen <=> all-trans-Neurosporene + 2 H2O + Acceptor (R04798, EC 1.3.5.6). Catalysed by zeta-carotene desaturase: crtQ.
Step 12: all-trans-Neurosporene <=> Lycopene. all-trans-Neurosporene + Reduced acceptor + Oxygen <=> Lycopene + Acceptor + 2 H2O (R04800, EC 1.3.5.6). Catalysed by zeta-carotene desaturase: crtQ.

Valine/isoleucine biosynthesis, pyruvate => valine / 2-oxobutanoate => isoleucine (module M00019, complete in this genome):
Step 1: Pyruvate <=> (S)-2-Acetolactate. (S)-2-Acetolactate + CO2 <=> 2 Pyruvate (R00226, EC 2.2.1.6). Catalysed by acetolactate synthase I/II/III large subunit: ilvB (sll1981), ilvG (slr2088); acetolactate synthase I/III small subunit: ilvN (sll0065).
Step 2: (S)-2-Acetolactate <=> 3-Hydroxy-3-methyl-2-oxobutanoic acid (R05071, EC 1.1.1.86). Catalysed by ketol-acid reductoisomerase: ilvC (sll1363).
Step 3: 3-Hydroxy-3-methyl-2-oxobutanoic acid <=> (R)-2,3-Dihydroxy-3-methylbutanoate. (R)-2,3-Dihydroxy-3-methylbutanoate + NADP+ <=> 3-Hydroxy-3-methyl-2-oxobutanoic acid + NADPH + H+ (R04440, EC 1.1.1.86). Catalysed by ketol-acid reductoisomerase: ilvC.
- Alternative to steps 2-3: (S)-2-Acetolactate => (R)-2,3-Dihydroxy-3-methylbutanoate. (R)-2,3-Dihydroxy-3-methylbutanoate + NADP+ <=> (S)-2-Acetolactate + NADPH + H+ (R04439, EC 1.1.1.86). Catalysed by ketol-acid reductoisomerase: ilvC.
Step 4: (R)-2,3-Dihydroxy-3-methylbutanoate <=> 3-Methyl-2-oxobutanoic acid. (R)-2,3-Dihydroxy-3-methylbutanoate <=> 3-Methyl-2-oxobutanoic acid + H2O (R04441, EC 4.2.1.9). Catalysed by dihydroxy-acid dehydratase: ilvD (slr0452).
Step 5: 3-Methyl-2-oxobutanoic acid <=> L-Valine. L-Valine + 2-Oxoglutarate <=> 3-Methyl-2-oxobutanoic acid + L-Glutamate (R01214, EC 2.6.1.42). Catalysed by branched-chain amino acid aminotransferase: ilvE (slr0032).
Step 6: New starting compound: 2-Oxobutanoate <=> (S)-2-Aceto-2-hydroxybutanoate. Pyruvate + 2-Oxobutanoate <=> (S)-2-Aceto-2-hydroxybutanoate + CO2 (R08648, EC 2.2.1.6). Catalysed by acetolactate synthase I/II/III large subunit: ilvB, ilvG; acetolactate synthase I/III small subunit: ilvN.
Step 7: (S)-2-Aceto-2-hydroxybutanoate <=> (R)-3-Hydroxy-3-methyl-2-oxopentanoate (R05069, EC 1.1.1.86). Catalysed by ketol-acid reductoisomerase: ilvC.
Step 8: (R)-3-Hydroxy-3-methyl-2-oxopentanoate <=> (R)-2,3-Dihydroxy-3-methylpentanoate. (R)-2,3-Dihydroxy-3-methylpentanoate + NADP+ <=> (R)-3-Hydroxy-3-methyl-2-oxopentanoate + NADPH + H+ (R05068, EC 1.1.1.86). Catalysed by ketol-acid reductoisomerase: ilvC.
Step 9: (R)-2,3-Dihydroxy-3-methylpentanoate <=> (S)-3-Methyl-2-oxopentanoic acid. (R)-2,3-Dihydroxy-3-methylpentanoate <=> (S)-3-Methyl-2-oxopentanoic acid + H2O (R05070, EC 4.2.1.9). Catalysed by dihydroxy-acid dehydratase: ilvD.
Step 10: (S)-3-Methyl-2-oxopentanoic acid <=> L-Isoleucine. L-Isoleucine + 2-Oxoglutarate <=> (S)-3-Methyl-2-oxopentanoic acid + L-Glutamate (R02199, EC 2.6.1.42). Catalysed by branched-chain amino acid aminotransferase: ilvE.

Heme biosynthesis, plants and bacteria, glutamate => heme (module M00121, complete in this genome):
Step 1: L-Glutamate <=> L-Glutamyl-tRNA(Glu). tRNA(Glu) + L-Glutamate + ATP <=> L-Glutamyl-tRNA(Glu) + Diphosphate + AMP (R05578, EC 6.1.1.17). Catalysed by glutamyl-tRNA synthetase: gltX (sll0179).
Step 2: L-Glutamyl-tRNA(Glu) <=> (S)-4-Amino-5-oxopentanoate. L-Glutamyl-tRNA(Glu) + NADPH + H+ <=> (S)-4-Amino-5-oxopentanoate + tRNA(Glu) + NADP+ (R04109, EC 1.2.1.70). Catalysed by glutamyl-tRNA reductase: hemA (slr1808).
Step 3: (S)-4-Amino-5-oxopentanoate <=> 5-Aminolevulinate. 5-Aminolevulinate <=> (S)-4-Amino-5-oxopentanoate (R02272, EC 5.4.3.8). Catalysed by glutamate-1-semialdehyde 2,1-aminomutase: hemL (sll0017).
Step 4: 5-Aminolevulinate <=> Porphobilinogen. 2 5-Aminolevulinate <=> Porphobilinogen + 2 H2O (R00036, EC 4.2.1.24). Catalysed by porphobilinogen synthase: hemB (sll1994).
Step 5: Porphobilinogen <=> Hydroxymethylbilane. 4 Porphobilinogen + H2O <=> Hydroxymethylbilane + 4 Ammonia (R00084, EC 2.5.1.61). Catalysed by hydroxymethylbilane synthase: hemC (slr1887).
Step 6: Hydroxymethylbilane <=> Uroporphyrinogen III. Hydroxymethylbilane <=> Uroporphyrinogen III + H2O (R03165, EC 4.2.1.75). Catalysed by uroporphyrinogen III methyltransferase / synthase: hemD (sll0166).
Step 7: Uroporphyrinogen III <=> Coproporphyrinogen III. Uroporphyrinogen III <=> Coproporphyrinogen III + 4 CO2 (R03197, EC 4.1.1.37). Catalysed by uroporphyrinogen decarboxylase: hemE (slr0536).
Step 8: Coproporphyrinogen III <=> Protoporphyrinogen IX. Coproporphyrinogen III + Oxygen <=> Protoporphyrinogen IX + 2 CO2 + 2 H2O (R03220, EC 1.3.3.3). Catalysed by coproporphyrinogen III oxidase: hemF (sll1185). Alternatively: Coproporphyrinogen III + 2 S-Adenosyl-L-methionine <=> Protoporphyrinogen IX + 2 CO2 + 2 L-Methionine + 2 5'-Deoxyadenosine (R06895, EC 1.3.98.3). Catalysed by oxygen-independent coproporphyrinogen III oxidase: hemN (sll1876).
Step 9: Protoporphyrinogen IX => Protoporphyrin. Protoporphyrinogen IX + 3 Acceptor <=> Protoporphyrin + 3 Reduced acceptor (R12605, EC 1.3.99.-). Catalysed by protoporphyrinogen IX oxidase: slr1790.
Step 10: Protoporphyrin <=> Heme. Protoporphyrin + Fe2+ <=> Heme + 2 H+ (R00310, EC 4.98.1.1). Catalysed by protoporphyrin/coproporphyrin ferrochelatase: hemH (slr0839).

C5 isoprenoid biosynthesis, non-mevalonate pathway (module M00096, complete in this genome):
Step 1: D-Glyceraldehyde 3-phosphate + Pyruvate <=> 1-Deoxy-D-xylulose 5-phosphate. Pyruvate + D-Glyceraldehyde 3-phosphate <=> 1-Deoxy-D-xylulose 5-phosphate + CO2 (R05636, EC 2.2.1.7). Catalysed by 1-deoxy-D-xylulose-5-phosphate synthase: sll1945.
Step 2: 1-Deoxy-D-xylulose 5-phosphate <=> 2-C-Methyl-D-erythritol 4-phosphate. 2-C-Methyl-D-erythritol 4-phosphate + NADP+ <=> 1-Deoxy-D-xylulose 5-phosphate + NADPH + H+ (R05688, EC 1.1.1.267). Catalysed by 1-deoxy-D-xylulose-5-phosphate reductoisomerase: sll0019.
Step 3: 2-C-Methyl-D-erythritol 4-phosphate <=> 4-(Cytidine 5'-diphospho)-2-C-methyl-D-erythritol. 2-C-Methyl-D-erythritol 4-phosphate + CTP <=> 4-(Cytidine 5'-diphospho)-2-C-methyl-D-erythritol + Diphosphate (R05633, EC 2.7.7.60). Catalysed by 2-C-methyl-D-erythritol 4-phosphate cytidylyltransferase: slr0951.
Step 4: 4-(Cytidine 5'-diphospho)-2-C-methyl-D-erythritol <=> 2-Phospho-4-(cytidine 5'-diphospho)-2-C-methyl-D-erythritol. 4-(Cytidine 5'-diphospho)-2-C-methyl-D-erythritol + ATP <=> 2-Phospho-4-(cytidine 5'-diphospho)-2-C-methyl-D-erythritol + ADP (R05634, EC 2.7.1.148). Catalysed by 4-diphosphocytidyl-2-C-methyl-D-erythritol kinase: sll0711.
Step 5: 2-Phospho-4-(cytidine 5'-diphospho)-2-C-methyl-D-erythritol <=> 2-C-Methyl-D-erythritol 2,4-cyclodiphosphate. 2-Phospho-4-(cytidine 5'-diphospho)-2-C-methyl-D-erythritol <=> 2-C-Methyl-D-erythritol 2,4-cyclodiphosphate + CMP (R05637, EC 4.6.1.12). Catalysed by 2-C-methyl-D-erythritol 2,4-cyclodiphosphate synthase: slr1542.
Step 6: 2-C-Methyl-D-erythritol 2,4-cyclodiphosphate <=> 1-Hydroxy-2-methyl-2-butenyl 4-diphosphate. 2-C-Methyl-D-erythritol 2,4-cyclodiphosphate + 2 Reduced ferredoxin <=> 1-Hydroxy-2-methyl-2-butenyl 4-diphosphate + H2O + 2 Oxidized ferredoxin (R08689, EC 1.17.7.1). Catalysed by (E)-4-hydroxy-3-methylbut-2-enyl-diphosphate synthase: gcpE (slr2136). Alternatively: 1-Hydroxy-2-methyl-2-butenyl 4-diphosphate + H2O + Oxidized flavodoxin <=> 2-C-Methyl-D-erythritol 2,4-cyclodiphosphate + Reduced flavodoxin (R10859, EC 1.17.7.3). Catalysed by (E)-4-hydroxy-3-methylbut-2-enyl-diphosphate synthase: gcpE.
Step 7: 1-Hydroxy-2-methyl-2-butenyl 4-diphosphate <=> Isopentenyl diphosphate. 1-Hydroxy-2-methyl-2-butenyl 4-diphosphate + 2 Reduced ferredoxin + 2 H+ <=> Isopentenyl diphosphate + 2 Oxidized ferredoxin + H2O (R05884, EC 1.17.7.4). Catalysed by 4-hydroxy-3-methylbut-2-en-1-yl diphosphate reductase: slr0348.
Step 8: Isopentenyl diphosphate <=> Dimethylallyl diphosphate (R01123, EC 5.3.3.2). Catalysed by isopentenyl-diphosphate Delta-isomerase: sll1556.

Lysine biosynthesis, DAP aminotransferase pathway, aspartate => lysine (module M00527, complete in this genome):
Step 1: L-Aspartate <=> 4-Phospho-L-aspartate. ATP + L-Aspartate <=> ADP + 4-Phospho-L-aspartate (R00480, EC 2.7.2.4). Catalysed by aspartate kinase: lysC (slr0657).
Step 2: 4-Phospho-L-aspartate <=> L-Aspartate 4-semialdehyde. L-Aspartate 4-semialdehyde + Orthophosphate + NADP+ <=> 4-Phospho-L-aspartate + NADPH + H+ (R02291, EC 1.2.1.11). Catalysed by aspartate-semialdehyde dehydrogenase: asd (slr0549).
Step 3: L-Aspartate 4-semialdehyde <=> (2S,4S)-4-Hydroxy-2,3,4,5-tetrahydrodipicolinate. L-Aspartate 4-semialdehyde + Pyruvate <=> (2S,4S)-4-Hydroxy-2,3,4,5-tetrahydrodipicolinate + H2O (R10147, EC 4.3.3.7). Catalysed by 4-hydroxy-tetrahydrodipicolinate synthase: dapA (slr0550).
Step 4: (2S,4S)-4-Hydroxy-2,3,4,5-tetrahydrodipicolinate <=> 2,3,4,5-Tetrahydrodipicolinate. 2,3,4,5-Tetrahydrodipicolinate + NAD+ + H2O <=> (2S,4S)-4-Hydroxy-2,3,4,5-tetrahydrodipicolinate + NADH + H+ (R04198, EC 1.17.1.8). Catalysed by 4-hydroxy-tetrahydrodipicolinate reductase: dapB (sll1058). Alternatively: 2,3,4,5-Tetrahydrodipicolinate + NADP+ + H2O <=> (2S,4S)-4-Hydroxy-2,3,4,5-tetrahydrodipicolinate + NADPH + H+ (R04199, EC 1.17.1.8). Catalysed by 4-hydroxy-tetrahydrodipicolinate reductase: dapB.
Step 5: 2,3,4,5-Tetrahydrodipicolinate <=> LL-2,6-Diaminoheptanedioate. LL-2,6-Diaminoheptanedioate + 2-Oxoglutarate <=> 2,3,4,5-Tetrahydrodipicolinate + L-Glutamate + H2O (R07613, EC 2.6.1.83). Catalysed by LL-diaminopimelate aminotransferase: aspC (sll0006), sll0480.
Step 6: LL-2,6-Diaminoheptanedioate <=> meso-2,6-Diaminoheptanedioate (R02735, EC 5.1.1.7). Catalysed by diaminopimelate epimerase: dapF (slr1665).
Step 7: meso-2,6-Diaminoheptanedioate <=> L-Lysine. meso-2,6-Diaminoheptanedioate <=> L-Lysine + CO2 (R00451, EC 4.1.1.20). Catalysed by diaminopimelate decarboxylase: lysA (sll0504).

Tryptophan biosynthesis, chorismate => tryptophan (module M00023, complete in this genome):
Step 1: Chorismate <=> Anthranilate. Chorismate + Ammonia <=> Anthranilate + Pyruvate + H2O (R00985, EC 4.1.3.27). Catalysed by anthranilate synthase component I: trpE (slr0738); anthranilate synthase component II: trpG (slr0055). Alternatively: Chorismate + L-Glutamine <=> Anthranilate + Pyruvate + L-Glutamate (R00986, EC 4.1.3.27). Catalysed by anthranilate synthase component I: trpE; anthranilate synthase component II: trpG.
Step 2: Anthranilate <=> N-(5-Phospho-D-ribosyl)anthranilate. N-(5-Phospho-D-ribosyl)anthranilate + Diphosphate <=> Anthranilate + 5-Phospho-alpha-D-ribose 1-diphosphate (R01073, EC 2.4.2.18). Catalysed by anthranilate phosphoribosyltransferase: trpD (slr1867).
Step 3: N-(5-Phospho-D-ribosyl)anthranilate <=> 1-(2-Carboxyphenylamino)-1-deoxy-D-ribulose 5-phosphate (R03509, EC 5.3.1.24). Catalysed by phosphoribosylanthranilate isomerase: trpF (sll0356).
Step 4: 1-(2-Carboxyphenylamino)-1-deoxy-D-ribulose 5-phosphate <=> Indoleglycerol phosphate. 1-(2-Carboxyphenylamino)-1-deoxy-D-ribulose 5-phosphate <=> Indoleglycerol phosphate + CO2 + H2O (R03508, EC 4.1.1.48). Catalysed by indole-3-glycerol phosphate synthase: trpC (slr0546).
Step 5: Indoleglycerol phosphate <=> L-Tryptophan. L-Serine + Indoleglycerol phosphate <=> L-Tryptophan + D-Glyceraldehyde 3-phosphate + H2O (R02722, EC 4.2.1.20). Catalysed by tryptophan synthase alpha chain: trpA (slr0966); tryptophan synthase beta chain: trpB (slr0543).

Threonine biosynthesis, aspartate => homoserine => threonine (module M00018, complete in this genome):
Step 1: L-Aspartate <=> 4-Phospho-L-aspartate. Reaction R00480 (lysC), as in step 1 of module M00527.
Step 2: 4-Phospho-L-aspartate <=> L-Aspartate 4-semialdehyde. Reaction R02291 (asd), as in step 2 of module M00527.
Step 3: L-Aspartate 4-semialdehyde <=> L-Homoserine. L-Homoserine + NAD+ <=> L-Aspartate 4-semialdehyde + NADH + H+ (R01773, EC 1.1.1.3). Catalysed by homoserine dehydrogenase: thrA (sll0455). Alternatively: L-Homoserine + NADP+ <=> L-Aspartate 4-semialdehyde + NADPH + H+ (R01775, EC 1.1.1.3). Catalysed by homoserine dehydrogenase: thrA.
Step 4: L-Homoserine <=> O-Phospho-L-homoserine. ATP + L-Homoserine <=> ADP + O-Phospho-L-homoserine (R01771, EC 2.7.1.39). Catalysed by homoserine kinase: thrB (sll1760).
Step 5: O-Phospho-L-homoserine <=> L-Threonine. O-Phospho-L-homoserine + H2O <=> L-Threonine + Orthophosphate (R01466, EC 4.2.3.1). Catalysed by threonine synthase: thrC (sll1172), thrC (sll1688).

Ornithine-ammonia cycle (module M00978, complete in this genome):
Step 1: Ammonia <=> L-Glutamine. ATP + L-Glutamate + Ammonia <=> ADP + Orthophosphate + L-Glutamine (R00253, EC 6.3.1.2). Catalysed by glutamine synthetase: glnN (slr0288), glnA (slr1756).
Step 2: L-Glutamine <=> Carbamoyl phosphate. 2 ATP + L-Glutamine + HCO3- + H2O <=> 2 ADP + Orthophosphate + L-Glutamate + Carbamoyl phosphate (R00575, EC 6.3.5.5). Catalysed by carbamoyl-phosphate synthase large subunit: carB (sll0370), slr1616; carbamoyl-phosphate synthase small subunit: carA (sll1498).
Step 3: Carbamoyl phosphate <=> L-Citrulline. Carbamoyl phosphate + L-Ornithine <=> Orthophosphate + L-Citrulline (R01398, EC 2.1.3.3). Catalysed by ornithine carbamoyltransferase: argF (sll0902).
Step 4: L-Citrulline <=> N-(L-Arginino)succinate. ATP + L-Citrulline + L-Aspartate <=> AMP + Diphosphate + N-(L-Arginino)succinate (R01954, EC 6.3.4.5). Catalysed by argininosuccinate synthase: argG (slr0585).
Step 5: N-(L-Arginino)succinate <=> L-Arginine. N-(L-Arginino)succinate <=> Fumarate + L-Arginine (R01086, EC 4.3.2.1). Catalysed by argininosuccinate lyase: argH (slr1133).
Step 6: L-Arginine <=> CO2 + Ammonia. L-Arginine + 2 H2O <=> L-Ornithine + CO2 + 2 Ammonia (R13308, EC 3.5.3.27). Catalysed by arginine dihydrolase / ornithine cyclodeaminase: sll1336.

Leucine biosynthesis, 2-oxoisovalerate => 2-oxoisocaproate (module M00432, complete in this genome):
Step 1: 3-Methyl-2-oxobutanoic acid + Acetyl-CoA <=> alpha-Isopropylmalate. alpha-Isopropylmalate + CoA <=> Acetyl-CoA + 3-Methyl-2-oxobutanoic acid + H2O (R01213, EC 2.3.3.13). Catalysed by 2-isopropylmalate synthase: leuA (sll1564), leuA (slr0186).
Step 2: alpha-Isopropylmalate <=> (2R,3S)-3-Isopropylmalate. alpha-Isopropylmalate <=> 2-Isopropylmaleate + H2O (R03968, EC 4.2.1.33). Catalysed by 3-isopropylmalate/(R)-2-methylmalate dehydratase large subunit: leuC (sll1470); 3-isopropylmalate/(R)-2-methylmalate dehydratase small subunit: leuD (sll1444). Then: (2R,3S)-3-Isopropylmalate <=> 2-Isopropylmaleate + H2O (R04001, EC 4.2.1.33). Catalysed by 3-isopropylmalate/(R)-2-methylmalate dehydratase large subunit: leuC; 3-isopropylmalate/(R)-2-methylmalate dehydratase small subunit: leuD.
Step 3: (2R,3S)-3-Isopropylmalate => 4-Methyl-2-oxopentanoate. (2R,3S)-3-Isopropylmalate + NAD+ <=> (2S)-2-Isopropyl-3-oxosuccinate + NADH + H+ (R04426, EC 1.1.1.85). Catalysed by 3-isopropylmalate dehydrogenase: leuB (slr1517). Then: 4-Methyl-2-oxopentanoate + CO2 <=> (2S)-2-Isopropyl-3-oxosuccinate (R01652). Non-enzymatic.

dTDP-L-Rha biosynthesis, Glc-1P => dTDP-L-Rha (module M00793, complete in this genome):
Step 1: D-Glucose 1-phosphate <=> dTDP-glucose. dTTP + D-Glucose 1-phosphate <=> Diphosphate + dTDP-glucose (R02328, EC 2.7.7.24). Catalysed by glucose-1-phosphate thymidylyltransferase: rfbA (sll0207).
Step 2: dTDP-glucose <=> dTDP-4-oxo-6-deoxy-D-glucose. dTDP-glucose <=> dTDP-4-oxo-6-deoxy-D-glucose + H2O (R06513, EC 4.2.1.46). Catalysed by dTDP-glucose 4,6-dehydratase: rfbB (slr0836).
Step 3: dTDP-4-oxo-6-deoxy-D-glucose <=> dTDP-4-dehydro-beta-L-rhamnose (R06514, EC 5.1.3.13). Catalysed by dTDP-4-dehydrorhamnose 3,5-epimerase: rfbC (slr0985), rfbC (slr1933).
Step 4: dTDP-4-dehydro-beta-L-rhamnose <=> dTDP-L-rhamnose. dTDP-L-rhamnose + NADP+ <=> dTDP-4-dehydro-beta-L-rhamnose + NADPH + H+ (R02777, EC 1.1.1.133). Catalysed by dTDP-4-dehydrorhamnose reductase: rfbD (sll1395).

Zeaxanthin biosynthesis, lycopene => beta-carotene => zeaxanthin (module M01045, complete in this genome):
Step 1: Lycopene <=> gamma-Carotene (R05341, EC 5.5.1.19). Catalysed by lycopene cyclase CruA: sll0147; lycopene cyclase CruP: sll0659.
Step 2: gamma-Carotene <=> beta-Carotene (R03824, EC 5.5.1.19). Catalysed by lycopene cyclase CruA: sll0147; lycopene cyclase CruP: sll0659.
Step 3: beta-Carotene <=> beta-Cryptoxanthin. beta-Carotene + 2 Reduced ferredoxin + H+ + Oxygen <=> beta-Cryptoxanthin + 2 Oxidized ferredoxin + H2O (R07558, EC 1.14.13.-). Catalysed by beta-carotene hydroxylase: bhy (sll1468).
Step 4: beta-Cryptoxanthin <=> Zeaxanthin. beta-Cryptoxanthin + 2 Reduced ferredoxin + H+ + Oxygen <=> Zeaxanthin + 2 Oxidized ferredoxin + H2O (R07559, EC 1.14.13.-). Catalysed by beta-carotene hydroxylase: bhy.

C10-C20 isoprenoid biosynthesis, bacteria (module M00364, complete in this genome):
Step 1: Dimethylallyl diphosphate + Isopentenyl diphosphate <=> Geranyl diphosphate. Dimethylallyl diphosphate + Isopentenyl diphosphate <=> Diphosphate + Geranyl diphosphate (R01658, EC 2.5.1.1). Catalysed by geranylgeranyl diphosphate synthase, type II: crtE (slr0739).
Step 2: Geranyl diphosphate + Isopentenyl diphosphate <=> trans,trans-Farnesyl diphosphate. Geranyl diphosphate + Isopentenyl diphosphate <=> Diphosphate + trans,trans-Farnesyl diphosphate (R02003, EC 2.5.1.10). Catalysed by geranylgeranyl diphosphate synthase, type II: crtE.
Step 3: trans,trans-Farnesyl diphosphate + Isopentenyl diphosphate <=> Geranylgeranyl diphosphate. trans,trans-Farnesyl diphosphate + Isopentenyl diphosphate <=> Diphosphate + Geranylgeranyl diphosphate (R02061, EC 2.5.1.29). Catalysed by geranylgeranyl diphosphate synthase, type II: crtE.

Cysteine biosynthesis, serine => cysteine (module M00021, complete in this genome):
Step 1: L-Serine <=> O-Acetyl-L-serine. L-Serine + Acetyl-CoA <=> O-Acetyl-L-serine + CoA (R00586, EC 2.3.1.30). Catalysed by serine O-acetyltransferase: cysE (slr1348).
Step 2: O-Acetyl-L-serine + Hydrogen sulfide <=> L-Cysteine. O-Acetyl-L-serine + Hydrogen sulfide <=> L-Cysteine + Acetate (R00897, EC 2.5.1.47). Catalysed by cysteine synthase: cysM (sll0712), cysK (slr1842).

Histidine biosynthesis, PRPP => histidine (module M00026, partly present):
Step 1: 5-Phospho-alpha-D-ribose 1-diphosphate <=> 1-(5-Phospho-D-ribosyl)-ATP. 1-(5-Phospho-D-ribosyl)-ATP + Diphosphate <=> ATP + 5-Phospho-alpha-D-ribose 1-diphosphate (R01071, EC 2.4.2.17). Catalysed by ATP phosphoribosyltransferase: hisG (sll0900); ATP phosphoribosyltransferase regulatory subunit: hisS (slr1560).
Step 2: 1-(5-Phospho-D-ribosyl)-ATP <=> Phosphoribosyl-AMP. 1-(5-Phospho-D-ribosyl)-ATP + H2O <=> Phosphoribosyl-AMP + Diphosphate (R04035, EC 3.6.1.31). Catalysed by phosphoribosyl-AMP cyclohydrolase / phosphoribosyl-ATP pyrophosphohydrolase: hisI (slr0608).
Step 3: Phosphoribosyl-AMP <=> 5-(5-Phospho-D-ribosylaminoformimino)-1-(5-phosphoribosyl)-imidazole-4-carboxamide. Phosphoribosyl-AMP + H2O <=> 5-(5-Phospho-D-ribosylaminoformimino)-1-(5-phosphoribosyl)-imidazole-4-carboxamide (R04037, EC 3.5.4.19). Catalysed by phosphoribosyl-AMP cyclohydrolase / phosphoribosyl-ATP pyrophosphohydrolase: hisI.
Step 4: 5-(5-Phospho-D-ribosylaminoformimino)-1-(5-phosphoribosyl)-imidazole-4-carboxamide <=> N-(5'-Phospho-D-1'-ribulosylformimino)-5-amino-1-(5''-phospho-D-ribosyl)-4-imidazolecarboxamide (R04640, EC 5.3.1.16). Catalysed by phosphoribosylformimino-5-aminoimidazole carboxamide ribotide isomerase: hisA (slr0652).
Step 5: N-(5'-Phospho-D-1'-ribulosylformimino)-5-amino-1-(5''-phospho-D-ribosyl)-4-imidazolecarboxamide <=> D-erythro-1-(Imidazol-4-yl)glycerol 3-phosphate. N-(5'-Phospho-D-1'-ribulosylformimino)-5-amino-1-(5''-phospho-D-ribosyl)-4-imidazolecarboxamide + L-Glutamine <=> D-erythro-1-(Imidazol-4-yl)glycerol 3-phosphate + 1-(5'-Phosphoribosyl)-5-amino-4-imidazolecarboxamide + L-Glutamate (R04558, EC 4.3.2.10). Catalysed by imidazole glycerol-phosphate synthase subunit HisF: hisF (sll1893); imidazole glycerol-phosphate synthase subunit HisH: hisH (slr0084).
Step 6: D-erythro-1-(Imidazol-4-yl)glycerol 3-phosphate <=> 3-(Imidazol-4-yl)-2-oxopropyl phosphate. D-erythro-1-(Imidazol-4-yl)glycerol 3-phosphate <=> 3-(Imidazol-4-yl)-2-oxopropyl phosphate + H2O (R03457, EC 4.2.1.19). Catalysed by imidazoleglycerol-phosphate dehydratase: hisB (slr0500).
Step 7: 3-(Imidazol-4-yl)-2-oxopropyl phosphate <=> L-Histidinol phosphate. L-Histidinol phosphate + 2-Oxoglutarate <=> 3-(Imidazol-4-yl)-2-oxopropyl phosphate + L-Glutamate (R03243, EC 2.6.1.9). Catalysed by histidinol-phosphate aminotransferase: hisC (sll1958).
Step 8: L-Histidinol phosphate <=> L-Histidinol. Reaction R03013. No gene is listed for this step.
Step 9: L-Histidinol <=> L-Histidinal. L-Histidinol + NAD+ <=> L-Histidinal + NADH + H+ (R03012, EC 1.1.1.23). Catalysed by histidinol dehydrogenase: hisD (slr0682), hisD (slr1848).
Step 10: L-Histidinal <=> L-Histidine. L-Histidinal + H2O + NAD+ <=> L-Histidine + NADH + H+ (R01163, EC 1.1.1.23). Catalysed by histidinol dehydrogenase: hisD.

Phylloquinone biosynthesis, chorismate (+ phytyl-PP) => phylloquinol (module M00932, partly present):
Step 1: Chorismate <=> Isochorismate (R01717, EC 5.4.4.2). Catalysed by menaquinone-specific isochorismate synthase: entC (slr0817).
Step 2: Isochorismate <=> 2-Succinyl-5-enolpyruvyl-6-hydroxy-3-cyclohexene-1-carboxylate. Isochorismate + 2-Oxoglutarate <=> 2-Succinyl-5-enolpyruvyl-6-hydroxy-3-cyclohexene-1-carboxylate + CO2 (R08165, EC 2.2.1.9). Catalysed by 2-succinyl-5-enolpyruvyl-6-hydroxy-3-cyclohexene-1-carboxylate synthase: menD (sll0603).
Step 3: 2-Succinyl-5-enolpyruvyl-6-hydroxy-3-cyclohexene-1-carboxylate <=> (1R,6R)-6-Hydroxy-2-succinylcyclohexa-2,4-diene-1-carboxylate. Reaction R08166. No gene is listed for this step.
Step 4: (1R,6R)-6-Hydroxy-2-succinylcyclohexa-2,4-diene-1-carboxylate <=> 2-Succinylbenzoate. 2-Succinylbenzoate + H2O <=> (1R,6R)-6-Hydroxy-2-succinylcyclohexa-2,4-diene-1-carboxylate (R04031, EC 4.2.1.113). Catalysed by o-succinylbenzoate synthase: sll0409.
Step 5: 2-Succinylbenzoate <=> 2-Succinylbenzoyl-CoA. ATP + 2-Succinylbenzoate + CoA <=> AMP + Diphosphate + 2-Succinylbenzoyl-CoA (R04030, EC 6.2.1.26). Catalysed by o-succinylbenzoate---CoA ligase: menE (slr0492).
